Glycolysis / Gluconeogenesis in Tenacibaculum dicentrarchi
Subsystem of KBase model GCF_001483385.1, a genome-scale metabolic model of Tenacibaculum dicentrarchi. It holds 16 reactions and 18 genes.
The model file names no subsystems; reactions are grouped by the subsystem or pathway that their identifiers have in BiGG, VMH, KEGG or MetaCyc, so a group may be only a fragment of its pathway.

reaction | equation | compartment | EC | gene rule | PMID
ATP:oxaloacetate carboxy-lyase (transphosphorylating;phosphoenolpyruvate-forming) | ATP + Oxaloacetate <=> ADP + CO2 + Phosphoenolpyruvate | cytosol | 4.1.1.49 | AUW17_RS10435 | -
ATP:pyruvate 2-O-phosphotransferase | ATP + Pyruvate <=> ADP + Phosphoenolpyruvate + H+ | cytosol | 2.7.1.40 | AUW17_RS11275 | -
2-phospho-D-glycerate hydro-lyase (phosphoenolpyruvate-forming) | 2-Phospho-D-glycerate <=> H2O + Phosphoenolpyruvate | cytosol | 4.2.1.11 | AUW17_RS04140 | -
D-Glyceraldehyde-3-phosphate:NAD+ oxidoreductase(phosphorylating) | NAD + Phosphate + Glyceraldehyde3-phosphate <=> NADH + H+ + 1,3-Bisphospho-D-glycerate | cytosol | 1.2.1.12, 1.2.1.59 | AUW17_RS03975 and AUW17_RS07880 | -
ATP:3-phospho-D-glycerate 1-phosphotransferase | ATP + 3-Phosphoglycerate <=> ADP + 1,3-Bisphospho-D-glycerate | cytosol | 2.7.2.3 | AUW17_RS00675 | -
Acetaldehyde:NAD+ oxidoreductase | H2O + NAD + Acetaldehyde => NADH + Acetate + 2 H+ | cytosol | 1.2.1.3, 1.2.1.5 | AUW17_RS01310 | -
Acetate:CoA ligase (AMP-forming) | ATP + CoA + Acetate <=> PPi + AMP + Acetyl-CoA + H+ | cytosol | 6.2.1.1 | AUW17_RS08710 | -
acetyl-CoA:enzyme N6-(dihydrolipoyl)lysine S-acetyltransferase | Acetyl-CoA + Dihydrolipoamide <=> CoA + S-Acetyldihydrolipoamide | cytosol | 2.3.1.12 | AUW17_RS09985 | -
2-(alpha-Hydroxyethyl)thiamine diphosphate:lipoamide | Lipoamide + 2-Hydroxyethyl-ThPP <=> TPP + S-Acetyldihydrolipoamide | cytosol | 1.2.4.1 | AUW17_RS11465 and AUW17_RS09980 | -
pyruvate:thiamin diphosphate acetaldehydetransferase (decarboxylating) | Pyruvate + TPP + H+ => CO2 + 2-Hydroxyethyl-ThPP | cytosol | 1.2.4.1, 2.2.1.6, 4.1.1.1 | (AUW17_RS05675 and AUW17_RS05670) or (AUW17_RS11465 and AUW17_RS09980) | -
(S)-Lactate:NAD+ oxidoreductase | NAD + L-Lactate <=> NADH + Pyruvate + H+ | cytosol | 1.1.1.27 | AUW17_RS07995 | -
D-glyceraldehyde-3-phosphate aldose-ketose-isomerase | Glyceraldehyde3-phosphate <=> Glycerone-phosphate | cytosol | 5.3.1.1 | AUW17_RS09675 | -
2-Phospho-D-glycerate 2,3-phosphomutase | 2-Phospho-D-glycerate <=> 3-Phosphoglycerate | cytosol | 5.4.2.1, 5.4.2.11, 5.4.2.12 | AUW17_RS01710 | -
alpha-D-Glucose 1-phosphate 1,6-phosphomutase | Glucose-1-phosphate <=> D-glucose-6-phosphate | cytosol | 5.4.2.2, 5.4.2.5 | AUW17_RS04910 | -
alpha-D-Glucose 6-phosphate ketol-isomerase | D-glucose-6-phosphate <=> beta-D-Glucose 6-phosphate | cytosol | 5.1.3.15, 5.3.1.9 | AUW17_RS00630 | -
beta-D-Glucose 6-phosphate ketol-isomerase | beta-D-Glucose 6-phosphate <=> D-fructose-6-phosphate | cytosol | 5.3.1.9 | AUW17_RS00630 | -